Mergem of iYO844 translated to bigg (mergem v1.1.0) (felipeg210303/B.-subtilis-FBA): Aminosugar metabolism
Organism: Bacillus subtilis subsp. subtilis str. 168
3 reactions and 4 genes.
The model file names no subsystems; reactions are grouped by the subsystem or pathway that their identifiers have in BiGG, VMH, KEGG or MetaCyc, so a group may be only a fragment of its pathway.

reaction | equation | compartment | EC | gene rule | PMID
R_r0013: Hexosaminidase | Chitobiose + H2O -> 2 N-Acetyl-D-glucosamine | cytosol | 3.2.1.52 | lytD [BSU35780] | -
UAG2EMA~: UDP-N-acetyl-D-glucosamine 2-epimerase (Hydrolysis) | H2O + UDP-N-acetyl-D-glucosamine <-> N-Acetyl-D-mannosamine + H+ + UDP | cytosol | 5.1.3.7, 5.1.3.14, 3.2.1.183 | mnaA [BSU35660] | -
UAG4Ei: UDP N acetylglucosamine 4 epimerase | UDP-N-acetyl-D-glucosamine -> UDP N acetyl D galactosamine | cytosol | 5.1.3.7, 5.1.3.2 | ytcB [BSU30870] or galE [BSU38860] | -

Genes: lytD, mnaA, ytcB, galE